Lactobacillus casei A2-362 (Tjmoutinho/Lactobacillus): Riboflavin metabolism
Organism: Lacticaseibacillus casei
3 reactions and 2 genes.
The model file names no subsystems; reactions are grouped by the subsystem or pathway that their identifiers have in BiGG, VMH, KEGG or MetaCyc, so a group may be only a fragment of its pathway.

- ATP + Riboflavin <-> ADP + FMN + H+ in the cytosol. ATP:riboflavin 5'-phosphotransferase (EC 2.7.1.26), encoded by 1051653_._3_._peg_._1649 and 1051653_._3_._peg_._1649.
- ATP + FMN -> PPi + FAD in the cytosol. ATP:FMN adenylyltransferase (EC 2.7.7.2), encoded by 1051653_._3_._peg_._1649 and 1051653_._3_._peg_._1649.
- H2O + H+ + 2,5-Diamino-6-(5'-phosphoribosylamino)-4-pyrimidineone -> NH3 + 5-Amino-6--5-phosphoribosylaminouracil in the cytosol. 2,5-Diamino-6-hydroxy-4-(5-phosphoribosylamino)-pyrimidine 2-aminohydrolase (EC 3.5.4.26), encoded by 1051653_._3_._peg_._1161.

Genes: 1051653_._3_._peg_._1649, 1051653_._3_._peg_._1161